One subsystem of SRR9275106.asm1 (Gibbons-Lab/2021_microbiome_course_data), a genome-scale metabolic model of an organism or community that the file does not name: 4 reactions and 2 genes.
The model file names no subsystems; reactions are grouped by the subsystem or pathway that their identifiers have in BiGG, VMH, KEGG or MetaCyc, so a group may be only a fragment of its pathway.

1. Dehydroglycine Hydratase
   Dehydroglycine + H2O + H+ → Glyoxylate + Ammonium  (cytosol)
   Genes: none (spontaneous)

2. Glycolate dehydrogenase (NAD), EC 1.1.1.26, 1.1.1.29, 1.1.1.79
   Glyoxylate + H+ + NADH → Glycolate + NAD+  (cytosol)
   Genes: k141_59_244

3. Glycolate dehydrogenase (NADP), EC 1.1.1.79
   Glyoxylate + H+ + NADPH → Glycolate + NADP+  (cytosol)
   Genes: k141_59_244

4. Glycerate kinase, EC 2.7.1.31
   ATP + (R)-Glycerate → 3-Phospho-D-glycerate + ADP + H+  (cytosol)
   Genes: k141_36_39

Genes: k141_36_39, k141_59_244

Subsystem: Glyoxylate Metabolism